KEGGMatrix (TheMEMOLab/SalmonMicrobialGenomeAtlas_SMGA): Aminobenzoate degradation
Organism: an organism or community that the file does not name
87 reactions.
The model file names no subsystems; reactions are grouped by the subsystem or pathway that their identifiers have in BiGG, VMH, KEGG or MetaCyc, so a group may be only a fragment of its pathway.

1. Benzoyl phosphate phosphohydrolase
   H2O + Benzoyl phosphate <-> Phosphate + Benzoate  (cytosol)

2. Acylamide aminohydrolase
   H2O + Benzamide <-> NH3 + Benzoate  (cytosol)

3. Nitrile aminohydrolase
   2 H2O + Cyanobenzene <-> NH3 + Benzoate  (cytosol)

4. rxn07626
   H2O + Terephthalate <-> H2CO3 + Benzoate  (cytosol)

5. Vanillyl alcohol:oxygen oxidoreductase
   O2 + Vanillyl alcohol <-> h2o2 + Vanillin  (cytosol)

6. vanillin:NAD oxidoreductase
   H2O + NAD+ + Vanillin <-> H+ + NADH + Vanillate  (cytosol)

7. vanillate:oxygen oxidoreductase (demethylating)
   O2 + H+ + NADH + Vanillate <-> H2O + NAD+ + fald + Protocatechuate  (cytosol)

8. rxn03592
   NH3 + Protocatechuate <-> O2 + 2 H+ + 4abz  (cytosol)

9. 4-aminobenzoate,NADH:oxygen oxidoreductase (1-hydroxylating,
   O2 + H+ + NADH + 4abz <-> H2O + CO2 + NAD+ + p-Aminophenol  (cytosol)

10. 4-aminobenzoate,NADPH:oxygen oxidoreductase (1-hydroxylating,
   O2 + H+ + NADPH + 4abz <-> H2O + CO2 + NADP+ + p-Aminophenol  (cytosol)

11. rxn03781
   H2O + Aminoparathion <-> p-Aminophenol + DETP  (cytosol)

12. rxn04667
   H2O + p-Aminophenol <-> NH3 + Chinone  (cytosol)

13. NADPH:p-benzoquinone oxidoreductase
   H+ + NADPH + Chinone <-> NADP+ + hqn  (cytosol)

14. rxn03571
   H2O + no2 + NADP+ + Chinone <-> O2 + H+ + NADPH + PNP  (cytosol)

15. 4-nitrophenol,NADH:oxygen oxidoreductase (2-hydroxylating)
   O2 + H+ + NADH + PNP <-> H2O + NAD+ + 4-Nitrocatechol  (cytosol)

16. rxn03577
   O2 + 3 H+ + 4-Nitrocatechol <-> H2O + no2 + Hydroxyquinol  (cytosol)

17. rxn04668
   Hydroxyquinol <-> Hydroxybenzoquinone  (cytosol)

18. rxn04669
   Hydroxybenzoquinone <-> H2O + Chinone  (cytosol)

19. R09285
   H2O + 3,4-Dihydroxyaniline <-> NH3 + Hydroxyquinol  (cytosol)

20. R09287
   H2O + Aminohydroquinone <-> NH3 + Hydroxyquinol  (cytosol)

21. rxn07520
   O2 + Nitrobenzol <-> no2 + Catechol  (cytosol)

22. phenol,NADPH:oxogen oxidoreductase (2-hydroxylating)
   O2 + H+ + NADPH + Phenol <-> H2O + Catechol + NADP+  (cytosol)

23. Anthranilate,NADH:oxygen oxidoreductase (1,2-hydroxylating,
   O2 + H+ + NADH + anth <-> CO2 + NH3 + NAD+ + Catechol  (cytosol)

24. Anthranilate,NADPH:oxygen oxidoreductase (1,2-hydroxylating,
   O2 + H+ + NADPH + anth <-> CO2 + NH3 + Catechol + NADP+  (cytosol)

25. rxn07514
   O2 + Aniline <-> NH3 + Catechol  (cytosol)

26. 4-Nitrophenyl phosphate phosphohydrolase
   H2O + 4-Nitrophenyl phosphate <-> Phosphate + PNP  (cytosol)

27. rxn03721
   H2O + DNTP <-> PNP + DETP  (cytosol)

28. rxn03837
   H2O + Paraoxon <-> PNP + Diethylphosphoric acid  (cytosol)

29. rxn03782
   H2O + DETP <-> h2s + Diethylphosphoric acid  (cytosol)

30. rxn03589
   4abz + Sulfanilic acid <-> 4 H+ + 4-Carboxy-4'-sulfoazobenzene  (cytosol)

31. rxn07483
   cbl1 + Vanillate <-> Protocatechuate + Methylcobalamin  (cytosol)

32. 5,5'-dehydrodivanillate,NADPH:oxygen oxidoreductase (demethylating)
   O2 + H+ + NADPH + 2,2'-dihydroxy-3,3'-dimethoxy-5,5'-dicarboxybiphenyl <-> H2O + NADP+ + fald + 2,2',3-Trihydroxy-3'-methoxy-5,5'-dicarboxybiphenyl  (cytosol)

33. 2,2',3-trihydroxy-3'-methoxy-5,5'-dicarboxybiphenyl dioxygenase
   O2 + 2,2',3-Trihydroxy-3'-methoxy-5,5'-dicarboxybiphenyl <-> (2E,4E)-4-[2-(5-carboxylato-2-hydroxy-3-methoxyphenyl)-2-oxoethylidene]-2-hydroxypent-2-enedioate  (cytosol)

34. 4-[2-(5-carboxy-2-hydroxy-3-methoxyphenyl)-2-oxoethylidene]-2-hydroxy-2-pentenedioate 5-carboxy-2-hydroxy-3-methoxybenzoylhydrolase
   H2O + (2E,4E)-4-[2-(5-carboxylato-2-hydroxy-3-methoxyphenyl)-2-oxoethylidene]-2-hydroxypent-2-enedioate <-> 4-Methylene-2-oxoglutarate + 4-Hydroxy-5-methoxy-1,3-benzenedicarboxylate  (cytosol)

35. 5-carboxyvanillate 5-carboxy-lyase (vanillate-forming)
   4-Hydroxy-5-methoxy-1,3-benzenedicarboxylate <-> CO2 + Vanillate  (cytosol)

36. mandelate racemase
   (S)-Mandelate <-> (R)-Mandelate  (cytosol)

37. mandelamide hydrolase
   H2O + (R)-Mandelamide <-> NH3 + (R)-Mandelate  (cytosol)

38. (S)-2-Hydroxy-2-phenylacetate,tetrahydrobiopterin:oxygen
   O2 + Tetrahydrobiopterin + (S)-Mandelate <-> H2O + 6,7-Dihydrobiopterin + (S)-4-Hydroxymandelate  (cytosol)

39. (S)-2-Hydroxy-2-(4-hydroxyphenyl)acetate:oxygen 1-oxidoreductase
   O2 + (S)-4-Hydroxymandelate <-> CO2 + h2o2 + p-Hydroxybenzaldehyde  (cytosol)

40. 4-Hydroxybenzoylformate carboxy-lyase
   4-Hydroxybenzoylformate <-> CO2 + p-Hydroxybenzaldehyde  (cytosol)

41. rxn06609
   A + (S)-4-Hydroxymandelate <-> AH2 + 4-Hydroxybenzoylformate  (cytosol)

42. rxn12007
   3 AH2 + DNTP <-> 2 H2O + 3 A + Aminoparathion  (cytosol)

43. Parathion,reduced-flavoprotein:oxygen oxidoreductase
   O2 + Reduced flavoprotein + DNTP <-> H2O + S + Oxidized flavoprotein + Paraoxon  (cytosol)

44. rxn03591
   O2 + 2 H+ + Sulfanilic acid <-> NH3 + 4-Sulfocatechol  (cytosol)

45. rxn03590
   O2 + 4-Sulfocatechol <-> 3-Sulfomuconate  (cytosol)

46. 4-Sulfolactone lyase
   3-Sulfomuconate <-> 4-Sulfolactone  (cytosol)

47. rxn03720
   H2O + 4-Sulfolactone <-> H+ + Sulfite + Maleylacetate  (cytosol)

48. dihydrophloroglucinol:NADP+ oxidoreductase
   NADP+ + Dihydrophloroglucinol <-> H+ + NADPH + Phloroglucinol  (cytosol)

49. 1,2,3,5-Tetrahydroxybenzene:1,2,3-trihydroxybenzene
   Pyrogallol <-> Phloroglucinol  (cytosol)

50. (hydroxyamino)benzene hydroxymutase
   o-Aminophenol <-> N-Hydroxyarylamine  (cytosol)

51. rxn03700
   H+ + NADPH + Nitrosobenzene <-> NADP+ + N-Hydroxyarylamine  (cytosol)

52. rxn03701
   H+ + NADPH + Nitrobenzol <-> H2O + NADP+ + Nitrosobenzene  (cytosol)

53. rxn03705
   O2 + o-Aminophenol <-> 2-Aminomuconate semialdehyde  (cytosol)

54. rxn07479
   FMN C17H19N4O9P + (S)-Mandelate <-> Reduced FMN + Benzoylformate  (cytosol)

55. benzoylformate carboxy-lyase
   Benzoylformate <-> CO2 + Benzaldehyde  (cytosol)

56. rxn07511
   O2 + Phenylboronic acid <-> Phenol + Boric acid  (cytosol)

57. 4-Hydroxybenzoate carboxy-lyase
   4hbz <-> CO2 + Phenol  (cytosol)

58. Phenylphosphate synthase
   H2O + ATP C10H12N5O13P3 + Phenol <-> Phosphate + AMP C10H12N5O7P + Phenylphosphate  (cytosol)

59. rxn03882
   H2O + CO2 + Phenylphosphate <-> Phosphate + 4hbz  (cytosol)

60. rxn07541
   2 H+ + 2 NADPH + o-Nitrobenzoate <-> H2O + 2 NADP+ + o-Hydroxylaminobenzoate  (cytosol)

61. rxn07544
   o-Hydroxylaminobenzoate <-> 3-Hydroxyanthranilate  (cytosol)

62. rxn07548
   2 H+ + o-Hydroxylaminobenzoate <-> H2O + anth  (cytosol)

63. Anthranilate,NADPH:oxygen oxidoreductase (3-hydroxylating,
   O2 + H+ + NADPH + anth <-> NH3 + NADP+ + 2,3-Dihydroxybenzoate  (cytosol)

64. Anthranilate:CoA ligase (AMP-forming)
   ATP C10H12N5O13P3 + CoA + anth <-> Diphosphate + AMP C10H12N5O7P + Anthranilyl-CoA  (cytosol)

65. anthranilyl-CoA,NADH:oxygen oxidoreductase (de-aromatizing)
   O2 + 2 H+ + 2 NADH + Anthranilyl-CoA <-> H2O + 2 NAD+ + 2-Amino-5-oxo-cyclohex-1-enecarboxy-CoA  (cytosol)

66. anthranilyl-CoA,NADH:oxygen oxidoreductase (de-aromatizing)
   O2 + 2 H+ + 2 NADPH + Anthranilyl-CoA <-> H2O + 2 NADP+ + 2-Amino-5-oxo-cyclohex-1-enecarboxy-CoA  (cytosol)

67. rxn03835
   2 H2O + 2-Amino-5-oxo-cyclohex-1-enecarboxy-CoA <-> CO2 + NH3 + CoA + 1,4-Cyclohexanedione  (cytosol)

68. rxn03865
   2 H+ + Anthranilyl-CoA <-> NH3 + Benzoyl-CoA  (cytosol)

69. rxn07619
   ATP C10H12N5O13P3 + CoA + Cyclopropanecarboxylate <-> Phosphate + ADP C10H12N5O10P2 + Cyclopropanecarboxyl-CoA  (cytosol)

70. rxn07620
   Cyclopropanecarboxyl-CoA <-> Crotonoyl-CoA  (cytosol)

71. rxn07622
   H2O + Dihydrophloroglucinol <-> 3-Hydroxy-5-oxohexanoate  (cytosol)

72. 3-hydroxy-5-oxohexanoyl-CoA:acetate CoA-transferase
   Acetyl-CoA + 3-Hydroxy-5-oxohexanoate <-> ac + 3-Hydroxy-5-oxohexanoyl-CoA  (cytosol)

73. rxn07624
   CoA + 3-Hydroxy-5-oxohexanoyl-CoA <-> Acetyl-CoA + (S)-3-Hydroxybutanoyl-CoA  (cytosol)

74. rxn07627
   O2 + H+ + NADPH + Thiobenzamide <-> H2O + NADP+ + Thiobenzamide S-oxide  (cytosol)

75. rxn07628
   O2 + H+ + NADPH + Thiobenzamide S-oxide <-> H2O + NADP+ + Thiobenzamide S,S-dioxide  (cytosol)

76. rxn07629
   Thiobenzamide S,S-dioxide <-> Cyanobenzene  (cytosol)

77. benzamide hydro-lyase
   H2O + Cyanobenzene <-> Benzamide  (cytosol)

78. RXN-10890
   thf + Syringic acid <-> 5-Methyltetrahydrofolate + 3-O-Methylgallate  (cytosol)

79. 3-O-methylgallate:tetrahydrofolate N-methyltransferase
   thf + 3-O-Methylgallate <-> Gallate + 5-Methyltetrahydrofolate  (cytosol)

80. Gallate carboxy-lyase
   Gallate <-> CO2 + Pyrogallol  (cytosol)

81. 3-O-Methylgallate:oxygen 4,5-oxidoreductase (decyclizing)
   O2 + 3-O-Methylgallate <-> meoh + 2-Pyrone-4,6-dicarboxylate  (cytosol)

82. R09274
   (2Z,4Z)-2-hydroxy-4-(2-methoxy-2-oxoethylidene)pent-2-enedioate <-> meoh + 2-Pyrone-4,6-dicarboxylate  (cytosol)

83. 4-carboxy-2-hydroxy-6-methoxy-6-oxohexa-2,4-dienoate acylhydrolase
   H2O + (2Z,4Z)-2-hydroxy-4-(2-methoxy-2-oxoethylidene)pent-2-enedioate <-> meoh + 4-Carboxy-2-hydroxyhexa-2,4-dienedioate  (cytosol)

84. 3-O-methylgallate:oxygen 3,4-oxidoreductase (decyclizing)
   O2 + 3-O-Methylgallate <-> (2Z,4Z)-2-hydroxy-4-(2-methoxy-2-oxoethylidene)pent-2-enedioate  (cytosol)

85. 3-hydroxyaminophenol:NAD+ oxidoreductase
   2 H+ + 2 NADH + 3-Nitrophenol <-> H2O + 2 NAD+ + 3-Hydroxyaminophenol  (cytosol)

86. 3-(hydroxyamino)phenol hydroxymutase
   3-Hydroxyaminophenol <-> Aminohydroquinone  (cytosol)

87. 3-(hydroxyamino)phenol hydroxymutase
   3-Hydroxyaminophenol <-> 3,4-Dihydroxyaniline  (cytosol)